A KEGG organism pathway
Organism: Escherichia coli K-12 MDS42 (Prokaryotes > Bacteria > Enterobacteria > Escherichia)
Projected from a reference pathway through KEGG orthologs, so not all of it need apply to this organism.

[Interactions and regulation (reference wiring, genes placed by orthology)]
* ompF activates beta-Lactam antibiotics.
* beta-Lactam antibiotics inhibits mrcA, mrdA, ftsI and the complex of acrB + acrA + tolC.
* beta-Lactam antibiotics indirectly activates ampG and oppA group (oppA, oppB, oppC, oppD, oppF).
* oppA group indirectly activates nagZ.
* ampG indirectly activates nagZ.
* ompC activates beta-Lactam antibiotics.
* ampC inhibits beta-Lactam antibiotics.

[Genes]
* nagZ (ECMDS42_0928): beta N-acetyl-glucosaminidase [K01207; EC 3.2.1.52]
* ampC (ECMDS42_3592): beta-lactamase\/D-alanine carboxypeptidase [K01467; EC 3.5.2.6]
* acrA (ECMDS42_0362): multidrug efflux system [K03585]
* ftsI (ECMDS42_0077): transpeptidase [K03587; EC 3.4.16.4]
* mrcA (ECMDS42_2842): fused penicillin-binding protein 1a murein transglycosylase\/murein transpeptidase [K05366; EC 2.4.99.28, 3.4.16.4]
* mrdA (ECMDS42_0496): transpeptidase [K05515; EC 3.4.16.4]
* ampG (ECMDS42_0332): muropeptide transporter [K08218]
* ompC (ECMDS42_1782): outer membrane porin protein C [K09475]
* ompF (ECMDS42_0781): outer membrane porin 1a [K09476]
* oppF (ECMDS42_1042): oligopeptide transporter subunit [K10823]
* tolC (ECMDS42_2510): transport channel [K12340]
* oppA (ECMDS42_1038): oligopeptide transporter subunit [K15580]
* oppB (ECMDS42_1039): oligopeptide transporter subunit [K15581]
* oppC (ECMDS42_1040): oligopeptide transporter subunit [K15582]
* oppD (ECMDS42_1041): oligopeptide transporter subunit [K15583]
* acrB (ECMDS42_0361): multidrug efflux system protein [K18138]

This pathway is beta-Lactam resistance - Escherichia coli K-12 MDS42.
KEGG pathway ecok01501
Class: Human Diseases > Drug resistance: antimicrobial

The beta-lactam antibiotics are the most widely used group of antibiotics, which exert their effect by interfering with the structural crosslinking of peptidoglycans in bacterial cell walls. Over the past decades, a rapid increase in the number of beta-lactam-resistant clinical isolates is observed. Bacterial resistance to beta-lactam antibiotics can be achieved by any of the following strategies: producing inactivating enzymes called beta-lactamases, altering the beta-lactam targets of penicillin-binding proteins (PBPs), reducing transport of beta-lactams into the periplasmic space via changes in porins, and using the mechanisms for exclusion of beta-lactams by way of efflux pumps. Resistance may result from intrinsic properties of organisms, through gene mutations, and through plasmid- and transposon-specified genes.
